A KEGG organism pathway
Organism: Streptomyces sp. CMC78 (Prokaryotes > Bacteria > Actinomycetota > Streptomyces)
Genes are placed on KEGG's reference pathway by orthology. The organism may not use every step.
Only part of this genome's gene assignments is listed here.

Reactions
  1-Phosphatidyl-D-myo-inositol => Inositol 1-phosphate. 1-Phosphatidyl-D-myo-inositol + H2O <=> Inositol 1-phosphate + 1,2-Diacyl-sn-glycerol (R03332, EC 3.1.4.3, 4.6.1.13). Catalysed by phospholipase C: SCMC78_06150; 1-phosphatidylinositol phosphodiesterase: plcA (SCMC78_39360).
  myo-Inositol <=> 2,4,6/3,5-Pentahydroxycyclohexanone. myo-Inositol + NAD+ <=> 2,4,6/3,5-Pentahydroxycyclohexanone + NADH + H+ (R01183, EC 1.1.1.18). Catalysed by myo-inositol 2-dehydrogenase / D-chiro-inositol 1-dehydrogenase: SCMC78_10190.
  2-Deoxy-5-keto-D-gluconic acid => 2-Deoxy-5-keto-D-gluconic acid 6-phosphate. 2-Deoxy-5-keto-D-gluconic acid + ATP <=> 2-Deoxy-5-keto-D-gluconic acid 6-phosphate + ADP (R05661, EC 2.7.1.92). Catalysed by 5-dehydro-2-deoxygluconokinase: iolC (SCMC78_50120).
  3-Oxopropanoate => Acetyl-CoA. 3-Oxopropanoate + CoA + NAD+ <=> Acetyl-CoA + CO2 + NADH + H+ (R00705, EC 1.2.1.18, 1.2.1.27). Catalysed by malonate-semialdehyde dehydrogenase (acetylating) / methylmalonate-semialdehyde dehydrogenase: SCMC78_09390.
  3-Oxopropanoate => Acetyl-CoA. 3-Oxopropanoate + CoA + NADP+ <=> Acetyl-CoA + CO2 + NADPH + H+ (R00706, EC 1.2.1.18). Catalysed by malonate-semialdehyde dehydrogenase (acetylating) / methylmalonate-semialdehyde dehydrogenase: SCMC78_09390.
  Glycerone phosphate => D-Glyceraldehyde 3-phosphate. D-Glyceraldehyde 3-phosphate <=> Glycerone phosphate (R01015, EC 5.3.1.1). Catalysed by triosephosphate isomerase (TIM): tpiA (SCMC78_58420).
  1D-chiro-Inositol <=> 1-Keto-D-chiro-inositol. 1D-chiro-Inositol + NAD+ <=> 1-Keto-D-chiro-inositol + NADH + H+ (R09951, EC 1.1.1.369). Catalysed by myo-inositol 2-dehydrogenase / D-chiro-inositol 1-dehydrogenase: SCMC78_10190.

This pathway is Inositol phosphate metabolism - Streptomyces sp. CMC78.
KEGG pathway stcm00562
Class: Metabolism > Carbohydrate metabolism
